MYb174 (Mvgnu/glyclact): Folate Metabolism
Organism: an organism or community that the file does not name
9 reactions and 12 genes.
The model file names no subsystems; reactions are grouped by the subsystem or pathway that their identifiers have in BiGG, VMH, KEGG or MetaCyc, so a group may be only a fragment of its pathway.

- Glycolaldehyde + H2O + Nicotinamide adenine dinucleotide => Glycolate + 2 H+ + Nicotinamide adenine dinucleotide - reduced in the cytosol. Glycolaldehyde dehydrogenase (EC 1.2.1.21), encoded by ELFHFFJB_01790 or ELFHFFJB_02432. Rhea 20001, 20002; KEGG R01333; MetaNetX MNXR100060.
- 5-Formyltetrahydrofolate + H+ => H2O + 5,10-Methenyltetrahydrofolate in the cytosol. Aminomethyltransferase (EC 2.1.2.10), encoded by ELFHFFJB_02474. Rhea 34767, 34768; KEGG R02300; MetaNetX MNXR99614.
- H2O + 5,10-Methenyltetrahydrofolate <=> 10-Formyltetrahydrofolate + H+ in the cytosol. Methenyltetrahydrofolate cyclohydrolase (EC 1.5.1.15, 3.5.4.9), encoded by ELFHFFJB_02995. Rhea 23700, 23701; KEGG R01655; MetaNetX MNXR101748.
- 10-Formyltetrahydrofolate + H2O => Formate + H+ + 5,6,7,8-Tetrahydrofolate in the cytosol. Formyltetrahydrofolate deformylase (EC 3.5.1.10), encoded by ELFHFFJB_00799. Rhea 19833, 19834; KEGG R00944; MetaNetX MNXR99669.
- Glycine + Nicotinamide adenine dinucleotide + 5,6,7,8-Tetrahydrofolate => CO2 + 5,10-Methylenetetrahydrofolate + Nicotinamide adenine dinucleotide - reduced + Ammonium in the cytosol. Glycine Cleavage System (EC 1.4.4.2, 1.8.1.4, 2.1.2.10), encoded by ELFHFFJB_01209 or (ELFHFFJB_01209 and ELFHFFJB_02481 and ELFHFFJB_02482 and ELFHFFJB_02483). Rhea 27758, 27759; KEGG R01221; MetaNetX MNXR100330.
- 5,10-Methylenetetrahydrofolate + Nicotinamide adenine dinucleotide phosphate <=> 5,10-Methenyltetrahydrofolate + Nicotinamide adenine dinucleotide phosphate - reduced in the cytosol. Methylenetetrahydrofolate dehydrogenase (NADP) (EC 1.5.1.5), encoded by ELFHFFJB_02995. Rhea 22812, 22813; KEGG R01220; MetaNetX MNXR101749.
- H2O + 5,10-Methenyltetrahydrofolate => 5-Formyltetrahydrofolate + H+ in the cytosol. Tetrahydrofolate aminomethyltransferase (EC 2.1.2.10), encoded by ELFHFFJB_00039. Rhea 34767, 34768; KEGG R02300; MetaNetX MNXR99614.
- 5,10-Methylenetetrahydrofolate + Nicotinamide adenine dinucleotide => 5,10-Methenyltetrahydrofolate + Nicotinamide adenine dinucleotide - reduced in the cytosol. Methylenetetrahydrofolate dehydrogenase  NAD (EC 1.5.1.15), encoded by ELFHFFJB_03737. Rhea 22892, 22893; KEGG R01218; MetaNetX MNXR101750.
- 2 H+ + 5,10-Methylenetetrahydrofolate + Nicotinamide adenine dinucleotide - reduced => 5-Methyltetrahydrofolate + Nicotinamide adenine dinucleotide in the cytosol. 5,10-methylenetetrahydrofolate reductase (NADH) (EC 1.5.1.20), encoded by ELFHFFJB_04067. Rhea 19821, 19822; KEGG R07168; MetaNetX MNXR101751.